# Cardiolipin Biosynthesis CL(i-14:0/i-21:0/i-22:0/24:0) (PW558656)

Organism: Mus musculus
Category: Metabolic
Propagated by homology from PW509992

## Reactions among these elements
1. Dihydroxyacetone phosphate + NADH => Glycerol 3-phosphate + NAD; enzyme: Glycerol-3-phosphate dehydrogenase [NAD(+)], cytoplasmic (Gpd1)
2. Isotetradecanoyl-CoA + Glycerol 3-phosphate => Coenzyme A + LysoPA(i-14:0/0:0); enzyme: Glycerol-3-phosphate acyltransferase

## Proteins
Glycerol-3-phosphate dehydrogenase [NAD(+)], cytoplasmic (Gpd1, P13707); Glycerol-3-phosphate dehydrogenase [NAD(+)], cytoplasmic (Gpd1, Q5DTS5); 1-Acyl-sn-glycerol-3-phosphate acyltransferase epsilon (Agpat5, Q9D1E8); 1-acyl-sn-glycerol-3-phosphate acyltransferase epsilon (Agpat5, Q8CGN6); Phosphatidate cytidylyltransferase 2 (Cds2, Q99L43); Phosphatidate cytidylyltransferase 2 (Cds2, Q6NSU1); CDP-diacylglycerol--glycerol-3-phosphate 3-phosphatidyltransferase, mitochondrial (Pgs1, Q8BHF7); CDP-diacylglycerol--glycerol-3-phosphate 3-phosphatidyltransferase, mitochondrial (Pgs1, Q8R4R7); Phosphatidylglycerophosphatase and protein-tyrosine phosphatase 1 (Ptpmt1, Q66GT5); Phosphatidylglycerophosphatase and protein-tyrosine phosphatase 1 (Ptpmt1, Q9D622); Glycerol-3-phosphate acyltransferase; Cardiolipin synthase

## Genes in the diagram
Gpam, Crls1

## Metabolites
CDP-DG(i-14:0/i-21:0); Coenzyme A; Cytidine monophosphate; Cytidine triphosphate; Dihydroxyacetone phosphate; Glycerol 3-phosphate; Hydrogen Ion; Isoheneicosanoyl-CoA; Isotetradecanoyl-CoA; LysoPA(i-14:0/0:0); NAD; NADH; PG(16:0/16:0); Phosphate; Pyrophosphate; Water

## Summary
Cardiolipin (CL) is an important component of the inner mitochondrial membrane where it constitutes about 20% of the total lipid composition. It is essential for the optimal function of numerous enzymes that are involved in mitochondrial energy metabolism (Wikipedia). Cardiolipin biosynthesis occurs mainly in the mitochondria, but there also exists an alternative synthesis route for CDP-diacylglycerol that takes place in the endoplasmic reticulum. This second route may supplement this pathway. All membrane-localized enzymes are coloured dark green in the image. First, dihydroxyacetone phosphate (or glycerone phosphate) from glycolysis is used by the cytosolic enzyme glycerol-3-phosphate dehydrogenase [NAD(+)] to synthesize sn-glycerol 3-phosphate. Second, the mitochondrial outer membrane enzyme glycerol-3-phosphate acyltransferase esterifies an acyl-group to the sn-1 position of sn-glycerol 3-phosphate to form 1-acyl-sn-glycerol 3-phosphate (lysophosphatidic acid or LPA). Third, the enzyme 1-acyl-sn-glycerol-3-phosphate acyltransferase converts LPA into phosphatidic acid (PA or 1,2-diacyl-sn-glycerol 3-phosphate) by esterifying an acyl-group to the sn-2 position of the glycerol backbone. PA is then transferred to the inner mitochondrial membrane to continue cardiolipin synthesis. Fourth, magnesium-dependent phosphatidate cytidylyltransferase catalyzes the conversion of PA into CDP-diacylglycerol. Fifth, CDP-diacylglycerol--glycerol-3-phosphate 3-phosphatidyltransferase synthesizes phosphatidylglycerophosphate (PGP). Sixth, phosphatidylglycerophosphatase and protein-tyrosine phosphatase dephosphorylates PGP to form phosphatidylglycerol (PG). Last, cardiolipin synthase catalyzes the synthesis of cardiolipin by transferring a phosphatidyl group from a second CDP-diacylglycerol to PG. It requires a divalent metal cation cofactor.